Organism: Caenorhabditis elegans
Category: Metabolite Pathway / Metabolic

Description
Phosphatidylcholines (PC) are a class of phospholipids that incorporate a phosphocholine headgroup into a diacylglycerol backbone. They are the most abundant phospholipid in eukaryotic cell membranes and has both structural and signalling roles. In eukaryotes, there exist two phosphatidylcholine biosynthesis pathways: the Kennedy pathway and the methylation pathway. The Kennedy pathway begins with the direct phosphorylation of free choline into phosphocholine followed by conversion into CDP-choline and subsequently phosphatidylcholine. It is the major synthesis route in animals. In the visualization, all enzymes that are dark green in colour are membrane-localized. The first reaction of the Kennedy pathway involves the cytosol-localized enzyme choline/ethanolamine kinase catalyzing the conversion of choline into phosphocholine. Second, choline-phosphate cytidylyltransferase, localized to the endoplasmic reticulum membrane, catalyzes the conversion of phosphocholine to CDP-choline. Last, choline/ethanolaminephosphotransferase catalyzes phosphatidylcholine biosynthesis from CDP-choline. It requires either magnesium or manganese ions as cofactors. A parallel Kennedy pathway forms phosphatidylethanolamine from ethanolamine. Phosphatidylethanolamines (PE) are a class of phospholipids that incorporate a phosphoric acid headgroup into a diacylglycerol backbone. They are the second most abundant phospholipid in eukaryotic cell membranes, and contrary to phosphatidylcholine, they are concentrated with phosphatidylserine in the cell membrane's inner leaflet. Phosphatidylethanolamine is also synthesized from phosphatidylserine at the mitochondrial inner membrane by phosphatidylserine decarboxylase. Phosphatidylserine, itself, is synthesized using a base-exchange reaction with phosphatidylcholine. This reaction is catalyzed by phosphatidylserine synthase which is located in the endoplasmic reticulum membrane.

Proteins
PhosphatidylSerine SYnthase (pssy-1, Q09643); Phosphocholine CYtidylylTransferase (pcyt-2.1, X5LPX5); Putative choline-phosphate cytidylyltransferase (pcyt-1, P49583); Phosphatidylserine decarboxylase proenzyme, mitochondrial (psd-1, Q10949); Choline/EthanolaminePhosphoTransferase (cept-1, G5EC09); Putative choline kinase B3 (ckb-3, P46560)

Metabolites
Adenosine diphosphate; Adenosine triphosphate; CDP-Choline; CDP-Ethanolamine; Carbon dioxide; Choline; Cytidine monophosphate; Cytidine triphosphate; DG(18:1(9Z)/18:3(6Z,9Z,12Z)/0:0); Ethanolamine; Hydrogen Ion; L-Serine; O-Phosphoethanolamine; PC(18:1(9Z)/18:3(6Z,9Z,12Z)); PE(18:1(9Z)/18:3(6Z,9Z,12Z)); PS(18:1(9Z)/18:3(6Z,9Z,12Z)); Phosphorylcholine; Pyrophosphate

Steps
1. Ethanolamine + Adenosine triphosphate => Adenosine diphosphate + Hydrogen Ion + O-Phosphoethanolamine; catalysed by Putative choline kinase B3 (ckb-3); EC 2.7.1.82
2. Cytidine triphosphate + O-Phosphoethanolamine => CDP-Ethanolamine + Pyrophosphate; catalysed by Phosphocholine CYtidylylTransferase (pcyt-2.1); EC 2.7.7.14
3. CDP-Ethanolamine + DG(18:1(9Z)/18:3(6Z,9Z,12Z)/0:0) => Cytidine monophosphate + PE(18:1(9Z)/18:3(6Z,9Z,12Z)); catalysed by Choline/EthanolaminePhosphoTransferase (cept-1)
4. Transport: PE(18:1(9Z)/18:3(6Z,9Z,12Z)) [Endoplasmic Reticulum Membrane] => PE(18:1(9Z)/18:3(6Z,9Z,12Z)) [Mitochondrial Inner Membrane]
5. Transport: PS(18:1(9Z)/18:3(6Z,9Z,12Z)) [Endoplasmic Reticulum Membrane] => PS(18:1(9Z)/18:3(6Z,9Z,12Z)) [Mitochondrial Inner Membrane]
6. PS(18:1(9Z)/18:3(6Z,9Z,12Z)) => Carbon dioxide + PE(18:1(9Z)/18:3(6Z,9Z,12Z)); catalysed by Phosphatidylserine decarboxylase proenzyme, mitochondrial (psd-1)
7. PC(18:1(9Z)/18:3(6Z,9Z,12Z)) + L-Serine => Choline + PS(18:1(9Z)/18:3(6Z,9Z,12Z)); catalysed by PhosphatidylSerine SYnthase (pssy-1); EC 2.7.8.-
8. Choline + Adenosine triphosphate => Adenosine diphosphate + Phosphorylcholine; catalysed by Putative choline kinase B3 (ckb-3)
9. Cytidine triphosphate + Phosphorylcholine => CDP-Choline + Pyrophosphate; catalysed by Putative choline-phosphate cytidylyltransferase (pcyt-1); EC 2.7.7.15
10. CDP-Choline + DG(18:1(9Z)/18:3(6Z,9Z,12Z)/0:0) => Cytidine monophosphate + PC(18:1(9Z)/18:3(6Z,9Z,12Z)) + Hydrogen Ion; catalysed by Choline/EthanolaminePhosphoTransferase (cept-1)

References
PMID 28978773, PMID 26121959, PMID 9851916, PMID 12758145

Pathway: Phosphatidylcholine/Phosphatidylethanolamine Biosynthesis PC(18:1(9Z)/18:3(6Z,9Z,12Z)) | PE(18:1(9Z)/18:3(6Z,9Z,12Z)) (SMP0100212, PW101239)